Fructose and mannose metabolism in Bifidobacterium thermophilum RBL67
Subsystem of AGORA 1.03 Bifidobacterium thermophilum RBL67, a genome-scale metabolic model of Bifidobacterium thermophilum RBL67. It holds 9 reactions and 6 genes.

- D-Fructose 1-phosphate <-> Dihydroxyacetone phosphate + D-Glyceraldehyde in the cytosol. D-Fructose 1-Phosphate D-Glyceraldehyde-3-Phosphate-Lyase (EC 4.1.2.13), encoded by g.31452.CDS.732.
- L-Rhamnulose 1-phosphate <-> Dihydroxyacetone phosphate + (S)-lactaldehyde in the cytosol. Rhamnulose-1-phosphate aldolase (EC 4.1.2.19), encoded by g.31452.CDS.279.
- ATP + D-Glyceraldehyde -> ADP + Glyceraldehyde 3-phosphate + H+ in the cytosol. Triokinase (EC 2.7.1.28), encoded by g.31452.CDS.283.
- ATP + D-Mannose -> ADP + H+ + D-Mannose 6-phosphate in the cytosol. Hexokinase (D-Mannose:ATP) (EC 2.7.1.1, 2.7.1.7), no gene assigned.
- D-Mannose 6-phosphate <-> D-Fructose 6-phosphate in the cytosol. Mannose-6-Phosphate Isomerase (EC 5.3.1.8), encoded by g.31452.CDS.1118.
- D-Fructose 6-phosphate + phosphate -> Acetyl phosphate + D-Erythrose 4-phosphate + H2O in the cytosol. D-Fructose-6-phosphate D-erythrose-4-phosphate-lyase, encoded by g.31452.CDS.279.
- GDP + H+ + D-Mannose 1-phosphate -> GDP-alpha-D-mannose(2-) + phosphate in the cytosol. Mannose-1-Phosphate Guanylyltransferase (GDP) (EC 2.7.7.22), encoded by g.31452.CDS.684 or g.31452.CDS.684.
- D-glucose <-> D-Fructose in the cytosol. xylose isomerase (EC 5.3.1.5), encoded by g.31452.CDS.596.
- ATP + D-Fructose -> ADP + D-Fructose 6-phosphate + H+ in the cytosol. Hexokinase (D-Fructose:ATP) (EC 2.7.1.1, 2.7.1.4), no gene assigned.